A KEGG organism pathway
Organism: Thermotoga maritima Tma100 (Prokaryotes > Bacteria > Thermotogota > Thermotoga)
Projected from a reference pathway through KEGG orthologs, so not all of it need apply to this organism.

Reactions:
(Indol-3-yl)acetamide => Indole-3-acetate. (Indol-3-yl)acetamide + H2O <=> Indole-3-acetate + Ammonia (R03096, EC 3.5.1.4). Catalysed by amidase: THMB_0115.
2-Oxoadipate => Glutaryl-CoA. 2-Oxoadipate + CoA + NAD+ <=> Glutaryl-CoA + CO2 + NADH + H+ (R01933, EC 1.2.1.-). Catalysed by dihydrolipoyl dehydrogenase: THMB_0388.

Name of this pathway: Tryptophan metabolism - Thermotoga maritima Tma100
KEGG pathway tmq00380
Class: Metabolism > Amino acid metabolism
